Terpenoid backbone biosynthesis in Yersinia pestis KIM10+
Subsystem of Path2Models BMID000000141802, a genome-scale metabolic model of Yersinia pestis KIM10+. It holds 15 reactions and 11 genes.
The model assigns no subsystems; reactions are grouped by the KEGG pathway of their KEGG reaction, so a group may be only a fragment of its pathway. Arrows are two-way because the pipeline did not curate directions.

reaction | equation | compartment | EC | gene rule | PMID
MNXR2982_i: acetyl-CoA:acetoacetyl-CoA C-acetyltransferase (thioester-hydrolysing, carboxymethyl-forming) | H(+) + CoA + (3S)-3-hydroxy-3-methylglutaryl-CoA(5-) ⇌ acetoacetyl-CoA(4-) + H2O + acetyl-CoA(4-) | intracellular | 2.3.3.10, 4.1.3.5 | y2712 | -
MNXR1819_i: 1-Deoxy-D-xylulose-5-phosphate pyruvate-lyase (carboxylating) | H(+) + pyruvate + D-glyceraldehyde 3-phosphate ⇌ CO(2) + 1-deoxy-D-xylulose 5-phosphate(2-) | intracellular | 2.2.1.7 | y1008 | -
MNXR1818_i: 1-Deoxy-D-xylulose-5-phosphate isomeroreductase | H(+) + NADPH + 1-deoxy-D-xylulose 5-phosphate(2-) ⇌ 2-C-methyl-D-erythritol 4-phosphate(2-) + NADP(+) | intracellular | 1.1.1.267 | y3131 | -
MNXR3483_i: CTP: 2-C-Methyl-D-erythritol 4-phosphate cytidylyltransferase | H(+) + diphosphate(3-) + 4-CDP-2-C-methyl-D-erythritol(2-) ⇌ H(+) + 2-C-methyl-D-erythritol 4-phosphate(2-) + CTP(3-) | intracellular | 2.7.7.60 | y0828 | -
MNXR57608_i: dimethyallyl diphosphate:NADP+ oxidoreductase | Dimethylallyl diphosphate + H2O + NADP(+) ⇌ H(+) + NADPH + 1-hydroxy-2-methyl-2-(E)-butenyl 4-diphosphate | intracellular | 1.17.1.2 | y3697 | -
MNXR57061_i: (E)-4-hydroxy-3-methylbut-2-en-1-yl-diphosphate:oxidized ferredoxin oxidoreductase (hydrating) | H(+) + 2-C-methyl-D-erythritol 2,4-cyclic diphosphate(2-) + 2 reduced ferredoxin ⇌ 2 oxidized ferredoxin + H2O + 1-hydroxy-2-methyl-2-(E)-butenyl 4-diphosphate | intracellular | 1.17.7.1 | y1353 | -
MNXR55241_i: R08210 | Dimethylallyl diphosphate + H2O + NAD(+) ⇌ H(+) + NADH(2-) + 1-hydroxy-2-methyl-2-(E)-butenyl 4-diphosphate | intracellular | 1.17.1.2 | y3697 | -
MNXR57060_i: isopentenyl-diphosphate:NAD(P)+ oxidoreductase | H2O + NADP(+) + Isopentenyl diphosphate ⇌ H(+) + NADPH + 1-hydroxy-2-methyl-2-(E)-butenyl 4-diphosphate | intracellular | 1.17.1.2 | y3697 | -
MNXR55660_i: isopentenyl-diphosphate:NAD+ oxidoreductase | H2O + NAD(+) + Isopentenyl diphosphate ⇌ H(+) + NADH(2-) + 1-hydroxy-2-methyl-2-(E)-butenyl 4-diphosphate | intracellular | 1.17.1.2 | y3697 | -
MNXR1102_i: ATP:4-(Cytidine 5'-diphospho)-2-C-methyl-D-erythritol 2-phosphotransferase | H(+) + 4-CDP-2-C-methyl-D-erythritol 2-phosphate + ADP ⇌ 4-CDP-2-C-methyl-D-erythritol(2-) + ATP | intracellular | 2.7.1.148 | y2293 | -
MNXR3474_i: 2-Phospho-4-(cytidine 5'-diphospho)-2-C-methyl-D-erythritol CMP-lyase (cyclizing) | 4-CDP-2-C-methyl-D-erythritol 2-phosphate ⇌ 2-C-methyl-D-erythritol 2,4-cyclic diphosphate(2-) + CMP | intracellular | 4.6.1.12 | y0829 | -
MNXR55238_i: GPPSYN-RXN | Dimethylallyl diphosphate + Isopentenyl diphosphate ⇌ Geranyl diphosphate + diphosphate(3-) | intracellular | 2.5.1.1, 2.5.1.10, 2.5.1.29 | y1009 | -
MNXR55607_i: Geranyl-diphosphate:isopentenyl-diphosphate geranyltrans-transferase | Geranyl diphosphate + Isopentenyl diphosphate ⇌ diphosphate(3-) + Farnesyl diphosphate | intracellular | 2.5.1.1, 2.5.1.10, 2.5.1.29 | y1009 | -
MNXR55990_i: (2E,6E)-farnesyl-diphosphate:isopentenyl-diphosphate cistransferase (adding 8 isopentenyl units) | Farnesyl diphosphate + 8 Isopentenyl diphosphate ⇌ 8 diphosphate(3-) + Undecaprenyl diphosphate | intracellular | 2.5.1.31 | y3130 | -
MNXR55805_i: (2E,6E)-farnesyl-diphosphate:isopentenyl-diphosphate farnesyltranstransferase (adding 5 isopentenyl units) | Farnesyl diphosphate + 5 Isopentenyl diphosphate ⇌ 5 diphosphate(3-) + all-trans-Octaprenyl diphosphate | intracellular | 2.5.1.90 | y0671 | -

Genes: y2712, y1008, y3131, y0828, y2293, y0829, y1353, y3697, y1009, y3130, y0671